# RNA polymerase - Bacillus anthracis Ames
KEGG pathway ban03020
Organism: Bacillus anthracis Ames (Prokaryotes > Bacteria > Bacilli > Bacillus)
The steps and any description are KEGG's general ones. This genome's genes are matched to them by orthology.
Class: Genetic Information Processing > Transcription

[Genes]
* rpoB (BA_0102): DNA-directed RNA polymerase, beta subunit [K03043; EC 2.7.7.6]
* rpoC (BA_0103): DNA-directed RNA polymerase, beta' subunit [K03046; EC 2.7.7.6]
* rpoA (BA_0137): DNA-directed RNA polymerase, alpha subunit [K03040; EC 2.7.7.6]
* rpoZ (BA_4008): DNA-directed RNA polymerase, omega subunit [K03060; EC 2.7.7.6]
* rpoE (BA_5584): DNA-directed RNA polymerase, delta subunit [K03048]
